One subsystem of Hyphomicrobium-nitrativorans (paromita98/RECONSTRUCTION-OF-GENOME-SCALE-METABOLIC-MODEL), a genome-scale metabolic model of Hyphomicrobium nitrativorans: 31 reactions and 3 genes.

- CoA + 3-Oxoadipyl-CoA => Acetyl-CoA + Succinyl-CoA in the cytosol. Succinyl-CoA:acetyl-CoA C-acyltransferase (EC 2.3.1.9, 2.3.1.16), encoded by NC_022997_1_2401796_2400543.
- Acetyl-CoA + Propionyl-CoA <=> CoA + 2-Methylacetoacetyl-CoA in the cytosol. acetyl-CoA:propanoyl-CoA 2-C-acetyltransferase (EC 2.3.1.9, 2.3.1.16), encoded by NC_022997_1_2401796_2400543.
- NAD + 2-methyl-3-hydroxy-butyryl-CoA <=> H+ + NADH + 2-Methylacetoacetyl-CoA in the cytosol. (2S,3S)-3-hydroxy-2-methylbutanoyl-CoA:NAD+ oxidoreductase (EC 1.1.1.178), no gene assigned.
- NAD + 3-Hydroxy-2-methyl-butyryl-CoA <=> 2 H+ + NADH + 2-Methylacetoacetyl-CoA in the cytosol. 3-hydroxy-2-methylbutyryl-CoA-dehydrogenase (EC 1.1.1.178), no gene assigned.
- Acetyl-CoA + Butyryl-CoA <=> CoA + 3-Oxohexanoyl-CoA in the cytosol. butanoyl-CoA:acetyl-CoA C-butanoyltransferase (EC 2.3.1.9, 2.3.1.16), encoded by NC_022997_1_2401796_2400543.
- Acetyl-CoA + Octanoyl-CoA <=> CoA + 3-Oxodecanoyl-CoA in the cytosol. Octanoyl-CoA:acetyl-CoA C-acyltransferase (EC 2.3.1.9, 2.3.1.16), encoded by NC_022997_1_2401796_2400543.
- Acetyl-CoA + Myristoyl-CoA <=> CoA + 3-Oxopalmitoyl-CoA in the cytosol. myristoyl-CoA:acetylCoA C-myristoyltransferase (EC 2.3.1.9, 2.3.1.16), encoded by NC_022997_1_2401796_2400543.
- Acetyl-CoA + Decanoyl-CoA <=> CoA + 3-Oxododecanoyl-CoA in the cytosol. Decanoyl-CoA:acetyl-CoA C-acyltransferase (EC 2.3.1.9, 2.3.1.16), encoded by NC_022997_1_2401796_2400543.
- Acetyl-CoA + Hexanoyl-CoA <=> CoA + 3-Oxooctanoyl-CoA in the cytosol. Hexanoyl-CoA:acetyl-CoA C-acyltransferase (EC 2.3.1.9, 2.3.1.16), encoded by NC_022997_1_2401796_2400543.
- CoA + Benzoyl acetyl-CoA <=> H+ + Acetyl-CoA + Benzoyl-CoA in the cytosol. rxn03796 (EC 2.3.1.9, 2.3.1.16), encoded by NC_022997_1_2401796_2400543.
- Acetyl-CoA + Acyl-CoA <=> CoA + 3-Oxoacyl-CoA in the cytosol. Acyl-CoA:acetyl-CoA C-acyltransferase (EC 2.3.1.9, 2.3.1.16), encoded by NC_022997_1_2401796_2400543.
- Acetyl-CoA + Lauroyl-CoA <=> CoA + 3-Oxotetradecanoyl-CoA in the cytosol. Lauroyl-CoA:acetyl-CoA C-acyltransferase (EC 2.3.1.9, 2.3.1.16), encoded by NC_022997_1_2401796_2400543.
- Acetyl-CoA + OPC6-CoA <=> CoA + 3-Oxo-OPC8-CoA in the cytosol. rxn07681 (EC 2.3.1.9, 2.3.1.16), encoded by NC_022997_1_2401796_2400543.
- Acetyl-CoA + OPC4-CoA <=> CoA + 3-Oxo-OPC6-CoA in the cytosol. rxn07685 (EC 2.3.1.9, 2.3.1.16), encoded by NC_022997_1_2401796_2400543.
- Acetyl-CoA + (+)-7-Isojasmonic acid CoA <=> CoA + 3-Oxo-OPC4-CoA in the cytosol. rxn07689 (EC 2.3.1.9, 2.3.1.16), encoded by NC_022997_1_2401796_2400543.
- Acetyl-CoA + (4Z,7Z,10Z,13Z,16Z,19Z)-Docosahexaenoyl-CoA <=> CoA + (6Z,9Z,12Z,15Z,18Z,21Z)-3-Oxotetracosahexa-6,9,12,15,18,21-enoyl-CoA in the cytosol. rxn07727 (EC 2.3.1.9, 2.3.1.16), encoded by NC_022997_1_2401796_2400543.
- Acetyl-CoA + (4Z,7Z,10Z,13Z,16Z)-Docosapentaenoyl-CoA <=> CoA + (6Z,9Z,12Z,15Z,18Z)-3-Oxotetracosapenta-6,9,12,15,18-enoyl-CoA in the cytosol. rxn07743 (EC 2.3.1.9, 2.3.1.16), encoded by NC_022997_1_2401796_2400543.
- CoA + 7-Methyl-3-oxo-6-octenoyl-CoA <=> Acetyl-CoA + 5-Methylhex-4-enoyl-CoA in the cytosol. 7-methyl-3-oxo-6-octenoyl-CoA:acetyl-CoA C-acyltransferase (EC 2.3.1.9, 2.3.1.16), encoded by NC_022997_1_2401796_2400543.
- CoA + 5-Methyl-3-oxo-4-hexenoyl-CoA <=> H+ + Acetyl-CoA + Dimethylacryloyl-CoA in the cytosol. 3-methylcrotonyl-CoA:acetyl-CoA C-acyltransferase (EC 2.3.1.9, 2.3.1.16), encoded by NC_022997_1_2401796_2400543.
- 2-Oxoglutarate + L-Leucine <=> L-Glutamate + 4MOP in the cytosol. L-Leucine:2-oxoglutarate aminotransferase (EC 2.6.1.42), encoded by NC_022997_1_3575948_3575118.
- 2-Oxoglutarate + L-Valine <=> L-Glutamate + 3-Methyl-2-oxobutanoate in the cytosol. L-Valine:2-oxoglutarate aminotransferase (EC 2.6.1.42), encoded by NC_022997_1_3575948_3575118.
- 2-Oxoglutarate + L-Isoleucine <=> L-Glutamate + 3MOP in the cytosol. L-Isoleucine:2-oxoglutarate aminotransferase (EC 2.6.1.42), encoded by NC_022997_1_3575948_3575118.
- NAD + CoA + 3MOP => CO2 + NADH + 2-Methylbutyryl-CoA in the cytosol. (S)-3-methyl-2-oxopentanoate:NAD+ 2-oxidoreductase (CoA-methylbutanoylating) (EC 1.2.1.25), encoded by NC_022997_1_305514_306509.
- NAD + CoA + 3-Methyl-2-oxobutanoate => CO2 + NADH + Isobutyryl-CoA in the cytosol. 3-methyl-2-oxobutanoate:NAD+ oxidoreductase (CoA-mehtylpropanoylating) (EC 1.2.1.25), encoded by NC_022997_1_305514_306509.
- NAD + CoA + 4MOP => CO2 + NADH + Isovaleryl-CoA in the cytosol. 4-methyl-2-oxopentanoate:NAD+ oxidoreductase (CoA-mehtylpropanoylating) (EC 1.2.1.25), encoded by NC_022997_1_305514_306509.
- (S)-3-Hydroxybutyryl-CoA <=> H2O + Crotonyl-CoA in the cytosol. (S)-3-Hydroxybutanoyl-CoA hydro-lyase (EC 4.2.1.55), no gene assigned.
- (R)-3-Hydroxybutanoyl-CoA <=> H2O + Crotonyl-CoA in the cytosol. (3R)-3-Hydroxybutanoyl-CoA hydro-lyase (EC 4.2.1.55), no gene assigned.
- H+ + H2O + Crotonyl-CoA <=> 3-Hydroxybutanoyl-CoA in the cytosol. rxn03874 (EC 4.2.1.55), no gene assigned.
- H+ + NADH + Tiglyl-CoA => NAD + 2-Methylbutyryl-CoA in the cytosol. 2-methyl-branched-chain-acyl-CoA:NAD+ 2-oxidoreductase (EC 1.3.8.5, 1.3.1.52), no gene assigned.
- CoA + 3alpha,7alpha-Dihydroxy-5beta-24-oxocholestanoyl-CoA => Propionyl-CoA + Chenodeoxyglycocholoyl-CoA in the cytosol. acetyl-CoA C-acyltransferase, putative / 3-ketoacyl-CoA thiolase, putative (EC 2.3.1.9, 2.3.1.16), encoded by NC_022997_1_2401796_2400543.
- CoA + 3-Oxostearoyl-CoA => H+ + Acetyl-CoA + Palmitoyl-CoA in the cytosol. 3-ketoacyl-CoA thiolase (EC 2.3.1.9, 2.3.1.16), encoded by NC_022997_1_2401796_2400543.

Subsystem: L-isoleucine degradation I